L-homoserine biosynthesis in Gemmata massiliana
Subsystem of Gemmata_massiliana (AuReMe/HoloInteract), a genome-scale metabolic model of Gemmata massiliana. It holds 3 reactions and 3 genes.

1. aspartate-semialdehyde dehydrogenase
   L-aspartate 4-semialdehyde + phosphate + NADP+ <-> L-aspartyl-4-phosphate + NADPH + H+  (cytosol)
   Genes: SOIL9_RS05305

2. aspartate kinase
   L-aspartate + ATP -> L-aspartyl-4-phosphate + ADP  (cytosol)
   Genes: SOIL9_RS19560

3. homoserine dehydrogenase
   L-aspartate 4-semialdehyde + NAD(P)H + H+ -> L-homoserine + NAD(P)+  (cytosol)
   Genes: SOIL9_RS01470